One subsystem of BP (cumbof/muODE), a genome-scale metabolic model of an organism or community that the file does not name: 6 reactions and 5 genes.

1. L-cystathionine cysteine-lyase (deaminating; 2-oxobutanoate-forming), EC 4.4.1.1
   H2O + Cystathionine → NH3 + 2-Oxobutyrate + L-Cysteine  (cytosol)
   Genes: ABXX02000001_1_159 or ABXX02000001_1_94 or ABXX02000003_1_23 or ABXX02000007_1_46

2. L-Cysteine hydrogen-sulfide-lyase (deaminating; pyruvate-forming), EC 4.4.1.13
   H2O + L-Cysteine → Pyruvate + H+ + NH3 + H2S  (cytosol)
   Genes: ABXX02000001_1_159 or ABXX02000001_1_94 or ABXX02000002_1_193 or ABXX02000003_1_23 or ABXX02000007_1_46
   KEGG R00782; MetaNetX MNXR96994

3. L-Cystine L-Cysteine-lyase (deaminating), EC 4.4.1.13
   H2O + L-Cystine ⇌ Pyruvate + NH3 + Thiocysteine  (cytosol)
   Genes: ABXX02000001_1_159 or ABXX02000001_1_94 or ABXX02000002_1_193 or ABXX02000003_1_23 or ABXX02000007_1_46
   KEGG R02408; MetaNetX MNXR96943

4. Selenomethionine methanethiol-lyase (deaminating), EC 4.4.1.1
   H2O + Selenomethionine ⇌ NH3 + 2-Oxobutyrate + Methaneselenol  (cytosol)
   Genes: ABXX02000001_1_159 or ABXX02000001_1_94 or ABXX02000003_1_23 or ABXX02000007_1_46
   KEGG R04770; MetaNetX MNXR109104

5. Selenocystathionine Lysteine-lyase (deaminating), EC 4.4.1.1
   H2O + Selenocystathionine ⇌ NH3 + 2-Oxobutyrate + Selenocysteine  (cytosol)
   Genes: ABXX02000001_1_159 or ABXX02000001_1_94 or ABXX02000003_1_23 or ABXX02000007_1_46
   KEGG R04930; MetaNetX MNXR104315

6. 2-Aminobut-2-enoate aminohydrolase (spontaneous), EC 4.4.1.1
   H2O + 2-Aminobut-2-enoate → NH3 + 2-Oxobutyrate  (cytosol)
   Genes: ABXX02000001_1_159 or ABXX02000001_1_94 or ABXX02000003_1_23 or ABXX02000007_1_46
   KEGG R08637; MetaNetX MNXR112157

Subsystem: L-cysteine biosynthesis III (from L-homocysteine)